Transport, extracellular in Blautia nov ERR2230061 (part 1 of 2)
Subsystem of AGORA2 Blautia nov ERR2230061, a genome-scale metabolic model of Blautia nov ERR2230061, version 2.01. It holds 133 reactions and 156 genes.

- Acetaldehyde [extracellular space] <-> Acetaldehyde [cytosol]. Acetaldehyde Reversible Transport, no gene assigned.
- N-acetyl-D-glucosamine [extracellular space] + Phosphoenolpyruvate [cytosol] -> N-acetyl-D-glucosamine 6-phosphate(2-) [cytosol] + Pyruvate [cytosol]. N-Acetyl-D-glucosamine transport via PEP:Pyr PTS (EC 2.7.1.69), encoded by unknown genes and (ERR2230061.contigs.RAST.CDS.278 or ERR2230061.contigs.RAST.CDS.1944 or ERR2230061.contigs.RAST.CDS.4055).
- Acetate [extracellular space] <-> Acetate [cytosol]. acetate transporter, no gene assigned.
- Adenosylcobalamin [extracellular space] + ATP [cytosol] + Water [cytosol] -> Adenosylcobalamin [cytosol] + ADP [cytosol] + proton [cytosol] + hydrogenphosphate [cytosol]. Adenosylcobalamin transport via ABC system, encoded by (ERR2230061.contigs.RAST.CDS.3931 or ERR2230061.contigs.RAST.CDS.2151 or ERR2230061.contigs.RAST.CDS.4387) and (ERR2230061.contigs.RAST.CDS.4385 or ERR2230061.contigs.RAST.CDS.2149 or ERR2230061.contigs.RAST.CDS.3929) and (ERR2230061.contigs.RAST.CDS.3930 or ERR2230061.contigs.RAST.CDS.2150 or ERR2230061.contigs.RAST.CDS.4386).
- L-alanyl-L-aspartate [extracellular space] + ATP [cytosol] + Water [cytosol] -> ADP [cytosol] + L-alanyl-L-aspartate [cytosol] + proton [cytosol] + hydrogenphosphate [cytosol]. L-alanyl-L-aspartate transport via ABC system, encoded by (ERR2230061.contigs.RAST.CDS.4286 or ERR2230061.contigs.RAST.CDS.1060 or ERR2230061.contigs.RAST.CDS.2197 or ERR2230061.contigs.RAST.CDS.3011 or ERR2230061.contigs.RAST.CDS.1240 or ERR2230061.contigs.RAST.CDS.2771 or ERR2230061.contigs.RAST.CDS.463 or ERR2230061.contigs.RAST.CDS.460 or ERR2230061.contigs.RAST.CDS.1372) or (ERR2230061.contigs.RAST.CDS.1058 or ERR2230061.contigs.RAST.CDS.4284 or ERR2230061.contigs.RAST.CDS.1238 or ERR2230061.contigs.RAST.CDS.1370 or ERR2230061.contigs.RAST.CDS.2199 or ERR2230061.contigs.RAST.CDS.458) or (ERR2230061.contigs.RAST.CDS.3271 or ERR2230061.contigs.RAST.CDS.3012 or ERR2230061.contigs.RAST.CDS.2770 or ERR2230061.contigs.RAST.CDS.1059 or ERR2230061.contigs.RAST.CDS.461 or ERR2230061.contigs.RAST.CDS.1371 or ERR2230061.contigs.RAST.CDS.464 or ERR2230061.contigs.RAST.CDS.1239 or ERR2230061.contigs.RAST.CDS.4285 or ERR2230061.contigs.RAST.CDS.2196) or (ERR2230061.contigs.RAST.CDS.1373 or ERR2230061.contigs.RAST.CDS.3272 or ERR2230061.contigs.RAST.CDS.465 or ERR2230061.contigs.RAST.CDS.1236 or ERR2230061.contigs.RAST.CDS.2769 or ERR2230061.contigs.RAST.CDS.4282 or ERR2230061.contigs.RAST.CDS.1056 or ERR2230061.contigs.RAST.CDS.3013 or ERR2230061.contigs.RAST.CDS.4311 or ERR2230061.contigs.RAST.CDS.2195 or ERR2230061.contigs.RAST.CDS.462).
- L-alanyl-L-glutamine [extracellular space] + ATP [cytosol] + Water [cytosol] -> ADP [cytosol] + L-alanyl-L-glutamine [cytosol] + proton [cytosol] + hydrogenphosphate [cytosol]. L-alanyl-L-glutamine transport via ABC system, encoded by (ERR2230061.contigs.RAST.CDS.4286 or ERR2230061.contigs.RAST.CDS.3011 or ERR2230061.contigs.RAST.CDS.2197 or ERR2230061.contigs.RAST.CDS.1240 or ERR2230061.contigs.RAST.CDS.1060 or ERR2230061.contigs.RAST.CDS.1372 or ERR2230061.contigs.RAST.CDS.2771 or ERR2230061.contigs.RAST.CDS.460 or ERR2230061.contigs.RAST.CDS.463) or (ERR2230061.contigs.RAST.CDS.1058 or ERR2230061.contigs.RAST.CDS.1238 or ERR2230061.contigs.RAST.CDS.1370 or ERR2230061.contigs.RAST.CDS.4284 or ERR2230061.contigs.RAST.CDS.2199 or ERR2230061.contigs.RAST.CDS.458) or (ERR2230061.contigs.RAST.CDS.4285 or ERR2230061.contigs.RAST.CDS.2196 or ERR2230061.contigs.RAST.CDS.3012 or ERR2230061.contigs.RAST.CDS.3271 or ERR2230061.contigs.RAST.CDS.2770 or ERR2230061.contigs.RAST.CDS.1059 or ERR2230061.contigs.RAST.CDS.461 or ERR2230061.contigs.RAST.CDS.1371 or ERR2230061.contigs.RAST.CDS.1239 or ERR2230061.contigs.RAST.CDS.464) or (ERR2230061.contigs.RAST.CDS.2769 or ERR2230061.contigs.RAST.CDS.465 or ERR2230061.contigs.RAST.CDS.1236 or ERR2230061.contigs.RAST.CDS.1373 or ERR2230061.contigs.RAST.CDS.3272 or ERR2230061.contigs.RAST.CDS.462 or ERR2230061.contigs.RAST.CDS.4311 or ERR2230061.contigs.RAST.CDS.2195 or ERR2230061.contigs.RAST.CDS.1056 or ERR2230061.contigs.RAST.CDS.3013 or ERR2230061.contigs.RAST.CDS.4282).
- L-alanyl-L-glutamate [extracellular space] + ATP [cytosol] + Water [cytosol] -> ADP [cytosol] + L-alanyl-L-glutamate [cytosol] + proton [cytosol] + hydrogenphosphate [cytosol]. L-alanyl-L-glutamate transport via ABC system, encoded by (ERR2230061.contigs.RAST.CDS.1372 or ERR2230061.contigs.RAST.CDS.2771 or ERR2230061.contigs.RAST.CDS.463 or ERR2230061.contigs.RAST.CDS.460 or ERR2230061.contigs.RAST.CDS.3011 or ERR2230061.contigs.RAST.CDS.2197 or ERR2230061.contigs.RAST.CDS.1240 or ERR2230061.contigs.RAST.CDS.1060 or ERR2230061.contigs.RAST.CDS.4286) or (ERR2230061.contigs.RAST.CDS.458 or ERR2230061.contigs.RAST.CDS.2199 or ERR2230061.contigs.RAST.CDS.4284 or ERR2230061.contigs.RAST.CDS.1370 or ERR2230061.contigs.RAST.CDS.1238 or ERR2230061.contigs.RAST.CDS.1058) or (ERR2230061.contigs.RAST.CDS.2196 or ERR2230061.contigs.RAST.CDS.4285 or ERR2230061.contigs.RAST.CDS.2770 or ERR2230061.contigs.RAST.CDS.1059 or ERR2230061.contigs.RAST.CDS.1371 or ERR2230061.contigs.RAST.CDS.461 or ERR2230061.contigs.RAST.CDS.1239 or ERR2230061.contigs.RAST.CDS.464 or ERR2230061.contigs.RAST.CDS.3012 or ERR2230061.contigs.RAST.CDS.3271) or (ERR2230061.contigs.RAST.CDS.1056 or ERR2230061.contigs.RAST.CDS.3013 or ERR2230061.contigs.RAST.CDS.4282 or ERR2230061.contigs.RAST.CDS.4311 or ERR2230061.contigs.RAST.CDS.462 or ERR2230061.contigs.RAST.CDS.2195 or ERR2230061.contigs.RAST.CDS.1373 or ERR2230061.contigs.RAST.CDS.3272 or ERR2230061.contigs.RAST.CDS.2769 or ERR2230061.contigs.RAST.CDS.465 or ERR2230061.contigs.RAST.CDS.1236).
- L-alanylglycine [extracellular space] + ATP [cytosol] + Water [cytosol] -> ADP [cytosol] + L-alanylglycine [cytosol] + proton [cytosol] + hydrogenphosphate [cytosol]. L-alanylglycine transport via ABC system, encoded by (ERR2230061.contigs.RAST.CDS.1060 or ERR2230061.contigs.RAST.CDS.1240 or ERR2230061.contigs.RAST.CDS.3011 or ERR2230061.contigs.RAST.CDS.2197 or ERR2230061.contigs.RAST.CDS.4286 or ERR2230061.contigs.RAST.CDS.463 or ERR2230061.contigs.RAST.CDS.460 or ERR2230061.contigs.RAST.CDS.2771 or ERR2230061.contigs.RAST.CDS.1372) or (ERR2230061.contigs.RAST.CDS.2199 or ERR2230061.contigs.RAST.CDS.458 or ERR2230061.contigs.RAST.CDS.1058 or ERR2230061.contigs.RAST.CDS.1370 or ERR2230061.contigs.RAST.CDS.1238 or ERR2230061.contigs.RAST.CDS.4284) or (ERR2230061.contigs.RAST.CDS.3012 or ERR2230061.contigs.RAST.CDS.3271 or ERR2230061.contigs.RAST.CDS.461 or ERR2230061.contigs.RAST.CDS.1371 or ERR2230061.contigs.RAST.CDS.1059 or ERR2230061.contigs.RAST.CDS.2770 or ERR2230061.contigs.RAST.CDS.1239 or ERR2230061.contigs.RAST.CDS.464 or ERR2230061.contigs.RAST.CDS.4285 or ERR2230061.contigs.RAST.CDS.2196) or (ERR2230061.contigs.RAST.CDS.462 or ERR2230061.contigs.RAST.CDS.4311 or ERR2230061.contigs.RAST.CDS.2195 or ERR2230061.contigs.RAST.CDS.3013 or ERR2230061.contigs.RAST.CDS.1056 or ERR2230061.contigs.RAST.CDS.4282 or ERR2230061.contigs.RAST.CDS.2769 or ERR2230061.contigs.RAST.CDS.1236 or ERR2230061.contigs.RAST.CDS.465 or ERR2230061.contigs.RAST.CDS.1373 or ERR2230061.contigs.RAST.CDS.3272).
- L-alanyl-L-histidine [extracellular space] + ATP [cytosol] + Water [cytosol] -> ADP [cytosol] + L-alanyl-L-histidine [cytosol] + proton [cytosol] + hydrogenphosphate [cytosol]. L-alanyl-L-histidine transport via ABC system, encoded by (ERR2230061.contigs.RAST.CDS.4286 or ERR2230061.contigs.RAST.CDS.1060 or ERR2230061.contigs.RAST.CDS.1240 or ERR2230061.contigs.RAST.CDS.3011 or ERR2230061.contigs.RAST.CDS.2197 or ERR2230061.contigs.RAST.CDS.460 or ERR2230061.contigs.RAST.CDS.463 or ERR2230061.contigs.RAST.CDS.2771 or ERR2230061.contigs.RAST.CDS.1372) or (ERR2230061.contigs.RAST.CDS.4284 or ERR2230061.contigs.RAST.CDS.1238 or ERR2230061.contigs.RAST.CDS.1370 or ERR2230061.contigs.RAST.CDS.1058 or ERR2230061.contigs.RAST.CDS.458 or ERR2230061.contigs.RAST.CDS.2199) or (ERR2230061.contigs.RAST.CDS.2196 or ERR2230061.contigs.RAST.CDS.4285 or ERR2230061.contigs.RAST.CDS.1059 or ERR2230061.contigs.RAST.CDS.2770 or ERR2230061.contigs.RAST.CDS.461 or ERR2230061.contigs.RAST.CDS.1371 or ERR2230061.contigs.RAST.CDS.1239 or ERR2230061.contigs.RAST.CDS.464 or ERR2230061.contigs.RAST.CDS.3012 or ERR2230061.contigs.RAST.CDS.3271) or (ERR2230061.contigs.RAST.CDS.1236 or ERR2230061.contigs.RAST.CDS.465 or ERR2230061.contigs.RAST.CDS.2769 or ERR2230061.contigs.RAST.CDS.3272 or ERR2230061.contigs.RAST.CDS.1373 or ERR2230061.contigs.RAST.CDS.4311 or ERR2230061.contigs.RAST.CDS.2195 or ERR2230061.contigs.RAST.CDS.462 or ERR2230061.contigs.RAST.CDS.4282 or ERR2230061.contigs.RAST.CDS.3013 or ERR2230061.contigs.RAST.CDS.1056).
- L-alanyl-L-leucine [extracellular space] + ATP [cytosol] + Water [cytosol] -> ADP [cytosol] + L-alanyl-L-leucine [cytosol] + proton [cytosol] + hydrogenphosphate [cytosol]. L-alanyl-L-leucine transport via ABC system, encoded by (ERR2230061.contigs.RAST.CDS.1060 or ERR2230061.contigs.RAST.CDS.1240 or ERR2230061.contigs.RAST.CDS.3011 or ERR2230061.contigs.RAST.CDS.2197 or ERR2230061.contigs.RAST.CDS.4286 or ERR2230061.contigs.RAST.CDS.460 or ERR2230061.contigs.RAST.CDS.463 or ERR2230061.contigs.RAST.CDS.2771 or ERR2230061.contigs.RAST.CDS.1372) or (ERR2230061.contigs.RAST.CDS.1058 or ERR2230061.contigs.RAST.CDS.4284 or ERR2230061.contigs.RAST.CDS.1370 or ERR2230061.contigs.RAST.CDS.1238 or ERR2230061.contigs.RAST.CDS.458 or ERR2230061.contigs.RAST.CDS.2199) or (ERR2230061.contigs.RAST.CDS.461 or ERR2230061.contigs.RAST.CDS.1371 or ERR2230061.contigs.RAST.CDS.2770 or ERR2230061.contigs.RAST.CDS.1059 or ERR2230061.contigs.RAST.CDS.464 or ERR2230061.contigs.RAST.CDS.1239 or ERR2230061.contigs.RAST.CDS.3271 or ERR2230061.contigs.RAST.CDS.3012 or ERR2230061.contigs.RAST.CDS.2196 or ERR2230061.contigs.RAST.CDS.4285) or (ERR2230061.contigs.RAST.CDS.2769 or ERR2230061.contigs.RAST.CDS.1236 or ERR2230061.contigs.RAST.CDS.465 or ERR2230061.contigs.RAST.CDS.3272 or ERR2230061.contigs.RAST.CDS.1373 or ERR2230061.contigs.RAST.CDS.4311 or ERR2230061.contigs.RAST.CDS.462 or ERR2230061.contigs.RAST.CDS.2195 or ERR2230061.contigs.RAST.CDS.3013 or ERR2230061.contigs.RAST.CDS.1056 or ERR2230061.contigs.RAST.CDS.4282).
- L-alanyl-L-threonine [extracellular space] + ATP [cytosol] + Water [cytosol] -> ADP [cytosol] + L-alanyl-L-threonine [cytosol] + proton [cytosol] + hydrogenphosphate [cytosol]. L-alanyl-L-threonine transport via ABC system, encoded by (ERR2230061.contigs.RAST.CDS.4286 or ERR2230061.contigs.RAST.CDS.1240 or ERR2230061.contigs.RAST.CDS.3011 or ERR2230061.contigs.RAST.CDS.2197 or ERR2230061.contigs.RAST.CDS.1060 or ERR2230061.contigs.RAST.CDS.1372 or ERR2230061.contigs.RAST.CDS.463 or ERR2230061.contigs.RAST.CDS.460 or ERR2230061.contigs.RAST.CDS.2771) or (ERR2230061.contigs.RAST.CDS.1058 or ERR2230061.contigs.RAST.CDS.1238 or ERR2230061.contigs.RAST.CDS.1370 or ERR2230061.contigs.RAST.CDS.4284 or ERR2230061.contigs.RAST.CDS.2199 or ERR2230061.contigs.RAST.CDS.458) or (ERR2230061.contigs.RAST.CDS.3012 or ERR2230061.contigs.RAST.CDS.3271 or ERR2230061.contigs.RAST.CDS.464 or ERR2230061.contigs.RAST.CDS.1239 or ERR2230061.contigs.RAST.CDS.2770 or ERR2230061.contigs.RAST.CDS.1059 or ERR2230061.contigs.RAST.CDS.461 or ERR2230061.contigs.RAST.CDS.1371 or ERR2230061.contigs.RAST.CDS.4285 or ERR2230061.contigs.RAST.CDS.2196) or (ERR2230061.contigs.RAST.CDS.1373 or ERR2230061.contigs.RAST.CDS.3272 or ERR2230061.contigs.RAST.CDS.465 or ERR2230061.contigs.RAST.CDS.1236 or ERR2230061.contigs.RAST.CDS.2769 or ERR2230061.contigs.RAST.CDS.4282 or ERR2230061.contigs.RAST.CDS.1056 or ERR2230061.contigs.RAST.CDS.3013 or ERR2230061.contigs.RAST.CDS.4311 or ERR2230061.contigs.RAST.CDS.462 or ERR2230061.contigs.RAST.CDS.2195).
- L-alanine [extracellular space] + Sodium [extracellular space] <-> L-alanine [cytosol] + Sodium [cytosol]. Alanine-Sodium symporter, encoded by ERR2230061.contigs.RAST.CDS.505.
- Arbutin [extracellular space] + Phosphoenolpyruvate [cytosol] -> Arbutin 6-phosphate [cytosol] + Pyruvate [cytosol]. arbutin transport via PEP:Pyr PTS, encoded by unknown genes and (ERR2230061.contigs.RAST.CDS.1944 or ERR2230061.contigs.RAST.CDS.4055 or ERR2230061.contigs.RAST.CDS.278).
- L-arabinose [extracellular space] + ATP [cytosol] + Water [cytosol] -> ADP [cytosol] + L-arabinose [cytosol] + proton [cytosol] + hydrogenphosphate [cytosol]. L-arabinose transport via ABC system (EC 3.6.3.17), encoded by ((ERR2230061.contigs.RAST.CDS.3955 or ERR2230061.contigs.RAST.CDS.3127 or ERR2230061.contigs.RAST.CDS.3650 or ERR2230061.contigs.RAST.CDS.4169) and (ERR2230061.contigs.RAST.CDS.4168 or ERR2230061.contigs.RAST.CDS.2748 or ERR2230061.contigs.RAST.CDS.3649 or ERR2230061.contigs.RAST.CDS.2729) and (ERR2230061.contigs.RAST.CDS.3648 or ERR2230061.contigs.RAST.CDS.2730 or ERR2230061.contigs.RAST.CDS.2749 or ERR2230061.contigs.RAST.CDS.4167)) or ERR2230061.contigs.RAST.CDS.4081 or ERR2230061.contigs.RAST.CDS.4135 or ERR2230061.contigs.RAST.CDS.4136.
- ATP [cytosol] + Biotin [extracellular space] + Water [cytosol] -> ADP [cytosol] + Biotin [cytosol] + proton [cytosol] + hydrogenphosphate [cytosol]. Biotin transport via ABC system, encoded by ERR2230061.contigs.RAST.CDS.3714.
- ATP [cytosol] + butanesulfonate [extracellular space] + Water [cytosol] -> ADP [cytosol] + butanesulfonate [cytosol] + proton [cytosol] + hydrogenphosphate [cytosol]. butanesulfonate transport via ABC system, encoded by unknown genes and ERR2230061.contigs.RAST.CDS.3782.
- calcium(2+) [extracellular space] + proton [cytosol] -> calcium(2+) [cytosol] + proton [extracellular space]. Calcium transport via proton antiport, irreversible, no gene assigned.
- ATP [cytosol] + Cob(I)alamin [extracellular space] + Water [cytosol] -> ADP [cytosol] + Cob(I)alamin [cytosol] + proton [cytosol] + hydrogenphosphate [cytosol]. Cob(1)alamin transport via ABC system (EC 3.6.3.33), encoded by unknown gene and (ERR2230061.contigs.RAST.CDS.4386 or ERR2230061.contigs.RAST.CDS.2150 or ERR2230061.contigs.RAST.CDS.3930) and (ERR2230061.contigs.RAST.CDS.3931 or ERR2230061.contigs.RAST.CDS.4387 or ERR2230061.contigs.RAST.CDS.2151) and (ERR2230061.contigs.RAST.CDS.2149 or ERR2230061.contigs.RAST.CDS.3929 or ERR2230061.contigs.RAST.CDS.4385).
- ATP [cytosol] + Cob(II)alamin [extracellular space] + Water [cytosol] -> ADP [cytosol] + Cob(II)alamin [cytosol] + proton [cytosol] + hydrogenphosphate [cytosol]. Cob(II)alamin transport via ABC system, encoded by (ERR2230061.contigs.RAST.CDS.3930 or ERR2230061.contigs.RAST.CDS.2150 or ERR2230061.contigs.RAST.CDS.4386) and (ERR2230061.contigs.RAST.CDS.2149 or ERR2230061.contigs.RAST.CDS.3929 or ERR2230061.contigs.RAST.CDS.4385) and (ERR2230061.contigs.RAST.CDS.3931 or ERR2230061.contigs.RAST.CDS.4387 or ERR2230061.contigs.RAST.CDS.2151).
- ATP [cytosol] + Cadmium [cytosol] + Water [cytosol] -> ADP [cytosol] + Cadmium [extracellular space] + proton [cytosol] + hydrogenphosphate [cytosol]. cadmium transport out via ABC system (EC 3.6.3.3, 3.6.3.46), encoded by ERR2230061.contigs.RAST.CDS.1955 or ERR2230061.contigs.RAST.CDS.1932 or ERR2230061.contigs.RAST.CDS.483 or ERR2230061.contigs.RAST.CDS.315 or ERR2230061.contigs.RAST.CDS.3962.
- ATP [cytosol] + L-cysteinylglycine [extracellular space] + Water [cytosol] -> ADP [cytosol] + L-cysteinylglycine [cytosol] + proton [cytosol] + hydrogenphosphate [cytosol]. L-cysteinylglycine transport via ABC system, encoded by (ERR2230061.contigs.RAST.CDS.1372 or ERR2230061.contigs.RAST.CDS.463 or ERR2230061.contigs.RAST.CDS.460 or ERR2230061.contigs.RAST.CDS.2771 or ERR2230061.contigs.RAST.CDS.1240 or ERR2230061.contigs.RAST.CDS.3011 or ERR2230061.contigs.RAST.CDS.2197 or ERR2230061.contigs.RAST.CDS.1060 or ERR2230061.contigs.RAST.CDS.4286) or (ERR2230061.contigs.RAST.CDS.1370 or ERR2230061.contigs.RAST.CDS.1238 or ERR2230061.contigs.RAST.CDS.4284 or ERR2230061.contigs.RAST.CDS.1058 or ERR2230061.contigs.RAST.CDS.2199 or ERR2230061.contigs.RAST.CDS.458) or (ERR2230061.contigs.RAST.CDS.3012 or ERR2230061.contigs.RAST.CDS.3271 or ERR2230061.contigs.RAST.CDS.464 or ERR2230061.contigs.RAST.CDS.1239 or ERR2230061.contigs.RAST.CDS.1371 or ERR2230061.contigs.RAST.CDS.461 or ERR2230061.contigs.RAST.CDS.1059 or ERR2230061.contigs.RAST.CDS.2770 or ERR2230061.contigs.RAST.CDS.4285 or ERR2230061.contigs.RAST.CDS.2196) or (ERR2230061.contigs.RAST.CDS.3013 or ERR2230061.contigs.RAST.CDS.1056 or ERR2230061.contigs.RAST.CDS.4282 or ERR2230061.contigs.RAST.CDS.462 or ERR2230061.contigs.RAST.CDS.4311 or ERR2230061.contigs.RAST.CDS.2195 or ERR2230061.contigs.RAST.CDS.3272 or ERR2230061.contigs.RAST.CDS.1373 or ERR2230061.contigs.RAST.CDS.2769 or ERR2230061.contigs.RAST.CDS.1236 or ERR2230061.contigs.RAST.CDS.465).
- Carbon dioxide [extracellular space] <-> Carbon dioxide [cytosol]. CO2 Transporter via Diffusion, no gene assigned.
- Co2+ [cytosol] <-> Co2+ [extracellular space]. cobalt transport in/out via permease (no H+), encoded by ERR2230061.contigs.RAST.CDS.1720.
- chromate [cytosol] + proton [extracellular space] <-> chromate [extracellular space] + proton [cytosol]. chromate transport out via proton antiport, encoded by ERR2230061.contigs.RAST.CDS.4425.
- cytosine [extracellular space] + proton [extracellular space] -> cytosine [cytosol] + proton [cytosol]. cytosine transport in via proton symport, encoded by unknown gene and ERR2230061.contigs.RAST.CDS.1683.
- meso-2,6-Diaminoheptanedioate [extracellular space] + ATP [cytosol] + Water [cytosol] -> meso-2,6-Diaminoheptanedioate [cytosol] + ADP [cytosol] + proton [cytosol] + hydrogenphosphate [cytosol]. M-diaminopimelic acid ABC transport, no gene assigned.
- laurate [extracellular space] <-> laurate [cytosol]. Fatty acid (dodecanoate) transport via facilitated irreversible diffusion, no gene assigned.
- ATP [cytosol] + Dextrin [extracellular space] + Water [cytosol] -> ADP [cytosol] + Dextrin [cytosol] + proton [cytosol] + hydrogenphosphate [cytosol]. Dextrin uptake via ABC transporter, no gene assigned.
- ATP [cytosol] + 2-deoxy-D-ribose [extracellular space] + Water [cytosol] -> ADP [cytosol] + 2-deoxy-D-ribose [cytosol] + proton [cytosol] + hydrogenphosphate [cytosol]. Deoxyribose transport via ABC system, encoded by ERR2230061.contigs.RAST.CDS.2705 and (ERR2230061.contigs.RAST.CDS.2703 or ERR2230061.contigs.RAST.CDS.3826 or ERR2230061.contigs.RAST.CDS.4261 or ERR2230061.contigs.RAST.CDS.2408) and (ERR2230061.contigs.RAST.CDS.4262 or ERR2230061.contigs.RAST.CDS.3827 or ERR2230061.contigs.RAST.CDS.4254 or ERR2230061.contigs.RAST.CDS.2704 or ERR2230061.contigs.RAST.CDS.3238 or ERR2230061.contigs.RAST.CDS.4137) and (ERR2230061.contigs.RAST.CDS.3828 or ERR2230061.contigs.RAST.CDS.2701).
- proton [extracellular space] + D-lactate [extracellular space] <-> proton [cytosol] + D-lactate [cytosol]. D-Lactate Transport via Proton Symport, no gene assigned.
- ATP [cytosol] + ethanesulfonate [extracellular space] + Water [cytosol] -> ADP [cytosol] + ethanesulfonate [cytosol] + proton [cytosol] + hydrogenphosphate [cytosol]. ethanesulfonate transport via ABC system, encoded by unknown genes and ERR2230061.contigs.RAST.CDS.3782.
- Ethanol [extracellular space] + proton [extracellular space] <-> Ethanol [cytosol] + proton [cytosol]. ethanol reversible transport via proton symport, no gene assigned.
- ATP [cytosol] + Fe2+ [extracellular space] + Water [cytosol] -> ADP [cytosol] + Fe2+ [cytosol] + proton [cytosol] + hydrogenphosphate [cytosol]. iron (II) transport via ABC system, encoded by ERR2230061.contigs.RAST.CDS.3958 or ERR2230061.contigs.RAST.CDS.1959.
- ATP [cytosol] + Fe3+ [extracellular space] + Water [cytosol] -> ADP [cytosol] + Fe3+ [cytosol] + proton [cytosol] + hydrogenphosphate [cytosol]. iron (III) transport via ABC system (EC 3.6.3.30), no gene assigned.
- Folate [extracellular space] + proton [extracellular space] <-> Folate [cytosol] + proton [cytosol]. Folate Transport via Proton Symport, no gene assigned.
- Formate [extracellular space] <-> Formate [cytosol]. formate transport via diffusion, no gene assigned.
- D-Fructose [extracellular space] + Phosphoenolpyruvate [cytosol] -> D-Fructose 1-phosphate [cytosol] + Pyruvate [cytosol]. D-fructose transport via PEP:Pyr PTS, encoded by ERR2230061.contigs.RAST.CDS.1942 and ERR2230061.contigs.RAST.CDS.1942 and (ERR2230061.contigs.RAST.CDS.278 or ERR2230061.contigs.RAST.CDS.1944 or ERR2230061.contigs.RAST.CDS.4055) and unknown gene and ERR2230061.contigs.RAST.CDS.1942.
- Fumarate [extracellular space] + proton [extracellular space] -> Fumarate [cytosol] + proton [cytosol]. fumarate irreversible transport via symport, no gene assigned.
- galactitol [extracellular space] + Phosphoenolpyruvate [cytosol] -> Galactitol 1-phosphate [cytosol] + Pyruvate [cytosol]. Galactitol transport via PEP:Pyr PTS, encoded by unknown genes and (ERR2230061.contigs.RAST.CDS.4055 or ERR2230061.contigs.RAST.CDS.1944 or ERR2230061.contigs.RAST.CDS.278) and unknown genes.
- ATP [cytosol] + D-Galactose [extracellular space] + Water [cytosol] -> ADP [cytosol] + D-Galactose [cytosol] + proton [cytosol] + hydrogenphosphate [cytosol]. D-galactose transport via ABC system (EC 3.6.3.17), encoded by ERR2230061.contigs.RAST.CDS.2576 and (ERR2230061.contigs.RAST.CDS.3817 or ERR2230061.contigs.RAST.CDS.2578) and ERR2230061.contigs.RAST.CDS.2577.
- D-Glucosamine [extracellular space] + Phosphoenolpyruvate [cytosol] -> D-Glucosamine 6-phosphate [cytosol] + Pyruvate [cytosol]. D-glucosamine transport via PEP:Pyr PTS, encoded by (ERR2230061.contigs.RAST.CDS.278 or ERR2230061.contigs.RAST.CDS.4055 or ERR2230061.contigs.RAST.CDS.1944) and unknown gene.
- ATP [cytosol] + D-glucose [extracellular space] + Water [cytosol] -> ADP [cytosol] + D-glucose [cytosol] + proton [cytosol] + hydrogenphosphate [cytosol]. D-glucose transport via ABC system (EC 3.6.3.17), encoded by ((ERR2230061.contigs.RAST.CDS.4168 or ERR2230061.contigs.RAST.CDS.2748 or ERR2230061.contigs.RAST.CDS.3649 or ERR2230061.contigs.RAST.CDS.2729) and (ERR2230061.contigs.RAST.CDS.3650 or ERR2230061.contigs.RAST.CDS.4169 or ERR2230061.contigs.RAST.CDS.3955 or ERR2230061.contigs.RAST.CDS.3127) and (ERR2230061.contigs.RAST.CDS.3648 or ERR2230061.contigs.RAST.CDS.2730 or ERR2230061.contigs.RAST.CDS.2749 or ERR2230061.contigs.RAST.CDS.4167)) or ERR2230061.contigs.RAST.CDS.4081.
- D-glucose [extracellular space] + Phosphoenolpyruvate [cytosol] -> D-Glucose 6-phosphate [cytosol] + Pyruvate [cytosol]. D-glucose transport via PEP:Pyr PTS, encoded by unknown genes and ERR2230061.contigs.RAST.CDS.4055) or ((ERR2230061.contigs.RAST.CDS.278 or ERR2230061.contigs.RAST.CDS.4055 or ERR2230061.contigs.RAST.CDS.1944) and ERR2230061.contigs.RAST.CDS.4055 and unknown genes.
- ATP [cytosol] + L-glutamate [extracellular space] + Water [cytosol] -> ADP [cytosol] + L-glutamate [cytosol] + proton [cytosol] + hydrogenphosphate [cytosol]. L-glutamate transport via ABC system (EC 3.6.3.21), encoded by ERR2230061.contigs.RAST.CDS.2000.
- L-glutamate [extracellular space] + proton [extracellular space] <-> L-glutamate [cytosol] + proton [cytosol]. L-glutamate transport via proton symport, reversible, encoded by ERR2230061.contigs.RAST.CDS.741.
- ATP [cytosol] + Glycyl-L-asparagine [extracellular space] + Water [cytosol] -> ADP [cytosol] + Glycyl-L-asparagine [cytosol] + proton [cytosol] + hydrogenphosphate [cytosol]. Glycyl-L-asparagine transport via ABC system, encoded by (ERR2230061.contigs.RAST.CDS.463 or ERR2230061.contigs.RAST.CDS.460 or ERR2230061.contigs.RAST.CDS.2771 or ERR2230061.contigs.RAST.CDS.1372 or ERR2230061.contigs.RAST.CDS.1060 or ERR2230061.contigs.RAST.CDS.1240 or ERR2230061.contigs.RAST.CDS.3011 or ERR2230061.contigs.RAST.CDS.2197 or ERR2230061.contigs.RAST.CDS.4286) or (ERR2230061.contigs.RAST.CDS.2199 or ERR2230061.contigs.RAST.CDS.458 or ERR2230061.contigs.RAST.CDS.1238 or ERR2230061.contigs.RAST.CDS.1370 or ERR2230061.contigs.RAST.CDS.4284 or ERR2230061.contigs.RAST.CDS.1058) or (ERR2230061.contigs.RAST.CDS.464 or ERR2230061.contigs.RAST.CDS.1239 or ERR2230061.contigs.RAST.CDS.1371 or ERR2230061.contigs.RAST.CDS.461 or ERR2230061.contigs.RAST.CDS.2770 or ERR2230061.contigs.RAST.CDS.1059 or ERR2230061.contigs.RAST.CDS.3012 or ERR2230061.contigs.RAST.CDS.3271 or ERR2230061.contigs.RAST.CDS.2196 or ERR2230061.contigs.RAST.CDS.4285) or (ERR2230061.contigs.RAST.CDS.4282 or ERR2230061.contigs.RAST.CDS.3013 or ERR2230061.contigs.RAST.CDS.1056 or ERR2230061.contigs.RAST.CDS.4311 or ERR2230061.contigs.RAST.CDS.462 or ERR2230061.contigs.RAST.CDS.2195 or ERR2230061.contigs.RAST.CDS.1373 or ERR2230061.contigs.RAST.CDS.3272 or ERR2230061.contigs.RAST.CDS.1236 or ERR2230061.contigs.RAST.CDS.465 or ERR2230061.contigs.RAST.CDS.2769).
- ATP [cytosol] + Glycyl-L-aspartate [extracellular space] + Water [cytosol] -> ADP [cytosol] + Glycyl-L-aspartate [cytosol] + proton [cytosol] + hydrogenphosphate [cytosol]. Glycyl-L-aspartate transport via ABC system, encoded by (ERR2230061.contigs.RAST.CDS.1060 or ERR2230061.contigs.RAST.CDS.1240 or ERR2230061.contigs.RAST.CDS.2197 or ERR2230061.contigs.RAST.CDS.3011 or ERR2230061.contigs.RAST.CDS.4286 or ERR2230061.contigs.RAST.CDS.463 or ERR2230061.contigs.RAST.CDS.460 or ERR2230061.contigs.RAST.CDS.2771 or ERR2230061.contigs.RAST.CDS.1372) or (ERR2230061.contigs.RAST.CDS.1058 or ERR2230061.contigs.RAST.CDS.1370 or ERR2230061.contigs.RAST.CDS.1238 or ERR2230061.contigs.RAST.CDS.4284 or ERR2230061.contigs.RAST.CDS.458 or ERR2230061.contigs.RAST.CDS.2199) or (ERR2230061.contigs.RAST.CDS.4285 or ERR2230061.contigs.RAST.CDS.2196 or ERR2230061.contigs.RAST.CDS.3012 or ERR2230061.contigs.RAST.CDS.3271 or ERR2230061.contigs.RAST.CDS.1239 or ERR2230061.contigs.RAST.CDS.464 or ERR2230061.contigs.RAST.CDS.1371 or ERR2230061.contigs.RAST.CDS.461 or ERR2230061.contigs.RAST.CDS.2770 or ERR2230061.contigs.RAST.CDS.1059) or (ERR2230061.contigs.RAST.CDS.465 or ERR2230061.contigs.RAST.CDS.1236 or ERR2230061.contigs.RAST.CDS.2769 or ERR2230061.contigs.RAST.CDS.1373 or ERR2230061.contigs.RAST.CDS.3272 or ERR2230061.contigs.RAST.CDS.4311 or ERR2230061.contigs.RAST.CDS.462 or ERR2230061.contigs.RAST.CDS.2195 or ERR2230061.contigs.RAST.CDS.4282 or ERR2230061.contigs.RAST.CDS.1056 or ERR2230061.contigs.RAST.CDS.3013).
- ATP [cytosol] + Glycerol 3-phosphate [extracellular space] + Water [cytosol] -> ADP [cytosol] + Glycerol 3-phosphate [cytosol] + proton [cytosol] + hydrogenphosphate [cytosol]. sn-Glycerol 3-phosphate transport via ABC system (EC 3.6.3.20), encoded by ERR2230061.contigs.RAST.CDS.964 or (ERR2230061.contigs.RAST.CDS.3255 or ERR2230061.contigs.RAST.CDS.961).
- ATP [cytosol] + Gly-Cys [extracellular space] + Water [cytosol] -> ADP [cytosol] + Gly-Cys [cytosol] + proton [cytosol] + hydrogenphosphate [cytosol]. Gly-Cys ABC transporter, encoded by (ERR2230061.contigs.RAST.CDS.1372 or ERR2230061.contigs.RAST.CDS.460 or ERR2230061.contigs.RAST.CDS.463 or ERR2230061.contigs.RAST.CDS.2771 or ERR2230061.contigs.RAST.CDS.4286 or ERR2230061.contigs.RAST.CDS.1240 or ERR2230061.contigs.RAST.CDS.3011 or ERR2230061.contigs.RAST.CDS.2197 or ERR2230061.contigs.RAST.CDS.1060) or (ERR2230061.contigs.RAST.CDS.1058 or ERR2230061.contigs.RAST.CDS.1238 or ERR2230061.contigs.RAST.CDS.1370 or ERR2230061.contigs.RAST.CDS.4284 or ERR2230061.contigs.RAST.CDS.458 or ERR2230061.contigs.RAST.CDS.2199) or (ERR2230061.contigs.RAST.CDS.1239 or ERR2230061.contigs.RAST.CDS.464 or ERR2230061.contigs.RAST.CDS.1059 or ERR2230061.contigs.RAST.CDS.2770 or ERR2230061.contigs.RAST.CDS.1371 or ERR2230061.contigs.RAST.CDS.461 or ERR2230061.contigs.RAST.CDS.3012 or ERR2230061.contigs.RAST.CDS.3271 or ERR2230061.contigs.RAST.CDS.2196 or ERR2230061.contigs.RAST.CDS.4285) or (ERR2230061.contigs.RAST.CDS.3272 or ERR2230061.contigs.RAST.CDS.1373 or ERR2230061.contigs.RAST.CDS.2769 or ERR2230061.contigs.RAST.CDS.465 or ERR2230061.contigs.RAST.CDS.1236 or ERR2230061.contigs.RAST.CDS.1056 or ERR2230061.contigs.RAST.CDS.3013 or ERR2230061.contigs.RAST.CDS.4282 or ERR2230061.contigs.RAST.CDS.462 or ERR2230061.contigs.RAST.CDS.4311 or ERR2230061.contigs.RAST.CDS.2195).
- ATP [cytosol] + Glycyl-L-glutamine [extracellular space] + Water [cytosol] -> ADP [cytosol] + Glycyl-L-glutamine [cytosol] + proton [cytosol] + hydrogenphosphate [cytosol]. Glycyl-L-glutamine transport via ABC system, encoded by (ERR2230061.contigs.RAST.CDS.1372 or ERR2230061.contigs.RAST.CDS.460 or ERR2230061.contigs.RAST.CDS.463 or ERR2230061.contigs.RAST.CDS.2771 or ERR2230061.contigs.RAST.CDS.4286 or ERR2230061.contigs.RAST.CDS.1240 or ERR2230061.contigs.RAST.CDS.3011 or ERR2230061.contigs.RAST.CDS.2197 or ERR2230061.contigs.RAST.CDS.1060) or (ERR2230061.contigs.RAST.CDS.4284 or ERR2230061.contigs.RAST.CDS.1238 or ERR2230061.contigs.RAST.CDS.1370 or ERR2230061.contigs.RAST.CDS.1058 or ERR2230061.contigs.RAST.CDS.2199 or ERR2230061.contigs.RAST.CDS.458) or (ERR2230061.contigs.RAST.CDS.2196 or ERR2230061.contigs.RAST.CDS.4285 or ERR2230061.contigs.RAST.CDS.1239 or ERR2230061.contigs.RAST.CDS.464 or ERR2230061.contigs.RAST.CDS.2770 or ERR2230061.contigs.RAST.CDS.1059 or ERR2230061.contigs.RAST.CDS.1371 or ERR2230061.contigs.RAST.CDS.461 or ERR2230061.contigs.RAST.CDS.3271 or ERR2230061.contigs.RAST.CDS.3012) or (ERR2230061.contigs.RAST.CDS.2769 or ERR2230061.contigs.RAST.CDS.1236 or ERR2230061.contigs.RAST.CDS.465 or ERR2230061.contigs.RAST.CDS.3272 or ERR2230061.contigs.RAST.CDS.1373 or ERR2230061.contigs.RAST.CDS.4311 or ERR2230061.contigs.RAST.CDS.462 or ERR2230061.contigs.RAST.CDS.2195 or ERR2230061.contigs.RAST.CDS.3013 or ERR2230061.contigs.RAST.CDS.1056 or ERR2230061.contigs.RAST.CDS.4282).
- ATP [cytosol] + Glycyl-L-glutamate [extracellular space] + Water [cytosol] -> ADP [cytosol] + Glycyl-L-glutamate [cytosol] + proton [cytosol] + hydrogenphosphate [cytosol]. Glycyl-L-glutamate transport via ABC system, encoded by (ERR2230061.contigs.RAST.CDS.1372 or ERR2230061.contigs.RAST.CDS.2771 or ERR2230061.contigs.RAST.CDS.463 or ERR2230061.contigs.RAST.CDS.460 or ERR2230061.contigs.RAST.CDS.4286 or ERR2230061.contigs.RAST.CDS.3011 or ERR2230061.contigs.RAST.CDS.2197 or ERR2230061.contigs.RAST.CDS.1240 or ERR2230061.contigs.RAST.CDS.1060) or (ERR2230061.contigs.RAST.CDS.1058 or ERR2230061.contigs.RAST.CDS.4284 or ERR2230061.contigs.RAST.CDS.1238 or ERR2230061.contigs.RAST.CDS.1370 or ERR2230061.contigs.RAST.CDS.458 or ERR2230061.contigs.RAST.CDS.2199) or (ERR2230061.contigs.RAST.CDS.3271 or ERR2230061.contigs.RAST.CDS.3012 or ERR2230061.contigs.RAST.CDS.1239 or ERR2230061.contigs.RAST.CDS.464 or ERR2230061.contigs.RAST.CDS.461 or ERR2230061.contigs.RAST.CDS.1371 or ERR2230061.contigs.RAST.CDS.1059 or ERR2230061.contigs.RAST.CDS.2770 or ERR2230061.contigs.RAST.CDS.4285 or ERR2230061.contigs.RAST.CDS.2196) or (ERR2230061.contigs.RAST.CDS.2769 or ERR2230061.contigs.RAST.CDS.465 or ERR2230061.contigs.RAST.CDS.1236 or ERR2230061.contigs.RAST.CDS.3272 or ERR2230061.contigs.RAST.CDS.1373 or ERR2230061.contigs.RAST.CDS.4311 or ERR2230061.contigs.RAST.CDS.462 or ERR2230061.contigs.RAST.CDS.2195 or ERR2230061.contigs.RAST.CDS.1056 or ERR2230061.contigs.RAST.CDS.3013 or ERR2230061.contigs.RAST.CDS.4282).